Arnold2014_WT_cold_Loopless_tpt1 (HAHerrmann/FluxSamplingCol0Fum2): UMP synthesis
Organism: Arabidopsis thaliana
5 reactions and 4 genes.

reaction | equation | compartment | EC | gene rule | PMID
AspCT_h: Asp carbamoyltransferase | Aspartate + Carbamoyl phosphate -> Orthophosphate + N-Carbamoyl-L-aspartate | chloroplast | 2.1.3.2 | PYRB | - Closed in the default model.
DHOase_h | N-Carbamoyl-L-aspartate -> H2O, water + Dihydroorotate | chloroplast | 3.5.2.3 | PYR4 | - Closed in the default model.
DHODH_m: DHO dehydrogenase | H+, proton + Dihydroorotate + Ubiquinone -> Orotate + Ubiquinol | mitochondrion | 1.3.5.2 | PYRD | -
orOPRT_c: orO PR-transferase | Orotate + 5-Phosphoribosyl 1-pyrophosphate -> Diphosphate, Pyrophosphate + H+, proton + Orotidine 5-phosphate | cytosol | 2.4.2.10 | AT3G54470 | -
OMPDC_c: OMP decarboxylase | H+, proton + Orotidine 5-phosphate -> CO2, carbon dioxide + Uridine 5-phosphate | cytosol | 4.1.1.23 | AT3G54470 | -